Macromolecule biosynthesis in Listeria monocytogenes (part 63 of 76)
Subsystem of Listeria_monocytogenes_FSL_J1-194_SEED_model (yw595/SEED), a genome-scale metabolic model of Listeria monocytogenes. It holds 3 reactions and 139 genes.

reaction | equation | compartment | EC | gene rule | PMID
(continued) peg.3063 and peg.2902 and peg.2926 and peg.1173 and peg.1362 and peg.3259 and peg.3261 and peg.2842 and peg.2918 and peg.2917 and peg.2075 and peg.2953 and peg.3360 and peg.2921 and peg.2890 and peg.1795 and peg.2911 and peg.2916 and peg.1748 and peg.2908 and peg.1421 and peg.1441 and peg.1482 and peg.1750 and peg.1194 and peg.2920 and peg.2927 and peg.1387 and peg.1361 and peg.1549 and peg.3267 and peg.3545 and peg.1783 and peg.2928 and peg.2903 and peg.1202 and peg.2899 and peg.1900 and peg.1466) or (peg.3422 and peg.2910 and peg.2909 and peg.2925 and peg.2915 and peg.3530 and peg.2913 and peg.2924 and peg.2923 and peg.2825 and peg.1918 and peg.1494 and peg.2385 and peg.1032 and peg.1468 and peg.2952 and peg.1636 and peg.1629 and peg.2919 and peg.1375 and peg.2901 and peg.1031 and peg.1551 and peg.1749 and peg.3412 and peg.2907 and peg.1829 and peg.1440 and peg.3194 and peg.2922 and peg.2889 and peg.3544 and peg.1821 and peg.1780 and peg.3063 and peg.2902 and peg.2926 and peg.1173 and peg.1362 and peg.3259 and peg.3261 and peg.2842 and peg.2918 and peg.2917 and peg.2075 and peg.2953 and peg.3360 and peg.2921 and peg.2890 and peg.1795 and peg.2911 and peg.2916 and peg.1748 and peg.2908 and peg.1421 and peg.1441 and peg.1482 and peg.1750 and peg.1194 and peg.2920 and peg.2927 and peg.1387 and peg.1361 and peg.1549 and peg.3267 and peg.3545 and peg.1783 and peg.2928 and peg.2903 and peg.1202 and peg.2899 and peg.1900 and peg.1466) or (peg.3422 and peg.2910 and peg.2909 and peg.2925 and peg.2915 and peg.3530 and peg.2912 and peg.2924 and peg.2923 and peg.2825 and peg.1918 and peg.1493 and peg.2384 and peg.1032 and peg.1468 and peg.2952 and peg.1636 and peg.1629 and peg.2919 and peg.1375 and peg.2901 and peg.1031 and peg.1551 and peg.1749 and peg.3412 and peg.2907 and peg.1829 and peg.1440 and peg.3194 and peg.2922 and peg.2889 and peg.3544 and peg.1821 and peg.1780 and peg.3063 and peg.2902 and peg.2926 and peg.1173 and peg.1362 and peg.3259 and peg.3261 and peg.2842 and peg.2918 and peg.2917 and peg.2075 and peg.2953 and peg.3360 and peg.2921 and peg.2890 and peg.1795 and peg.2911 and peg.2916 and peg.1748 and peg.2908 and peg.1421 and peg.1441 and peg.1482 and peg.1750 and peg.1194 and peg.2920 and peg.2927 and peg.1387 and peg.1361 and peg.1549 and peg.3267 and peg.3545 and peg.1783 and peg.2928 and peg.2903 and peg.1202 and peg.2899 and peg.1900 and peg.1466) or (peg.3422 and peg.2910 and peg.2909 and peg.2925 and peg.2915 and peg.3530 and peg.2913 and peg.2924 and peg.2923 and peg.2825 and peg.1918 and peg.1493 and peg.2384 and peg.1032 and peg.1468 and peg.2952 and peg.1636 and peg.1629 and peg.2919 and peg.1375 and peg.2901 and peg.1031 and peg.1551 and peg.1749 and peg.3412 and peg.2907 and peg.1829 and peg.1440 and peg.3194 and peg.2922 and peg.2889 and peg.3544 and peg.1821 and peg.1780 and peg.3063 and peg.2902 and peg.2926 and peg.1173 and peg.1362 and peg.3259 and peg.3261 and peg.2842 and peg.2918 and peg.2917 and peg.2075 and peg.2953 and peg.3360 and peg.2921 and peg.2890 and peg.1795 and peg.2911 and peg.2916 and peg.1748 and peg.2908 and peg.1421 and peg.1441 and peg.1482 and peg.1750 and peg.1194 and peg.2920 and peg.2927 and peg.1387 and peg.1361 and peg.1549 and peg.3267 and peg.3545 and peg.1783 and peg.2928 and peg.2903 and peg.1202 and peg.2899 and peg.1900 and peg.1466) or (peg.3422 and peg.2910 and peg.2909 and peg.2925 and peg.2915 and peg.3530 and peg.2912 and peg.2924 and peg.2923 and peg.2825 and peg.1918 and peg.1494 and peg.2384 and peg.1032 and peg.1468 and peg.2952 and peg.1636 and peg.1629 and peg.2919 and peg.1375 and peg.2901 and peg.1031 and peg.1551 and peg.1749 and peg.3412 and peg.2907 and peg.1829 and peg.1440 and peg.3194 and peg.2922 and peg.2889 and peg.3544 and peg.1821 and peg.1780 and peg.3063 and peg.2902 and peg.2926 and peg.1173 and peg.1362 and peg.3259 and peg.3261 and peg.2842 and peg.2918 and peg.2917 and peg.2075 and peg.2953 and peg.3360 and peg.2921 and peg.2890 and peg.1795 and peg.2911 and peg.2916 and peg.1748 and peg.2908 and peg.1421 and peg.1441 and peg.1482 and peg.1750 and peg.1194 and peg.2920 and peg.2927 and peg.1387 and peg.1361 and peg.1549 and peg.3267 and peg.3545 and peg.1783 and peg.2928 and peg.2903 and peg.1202 and peg.2899 and peg.1900 and peg.1466) or (peg.3422 and peg.2910 and peg.2909 and peg.2925 and peg.2915 and peg.3530 and peg.2913 and peg.2924 and peg.2923 and peg.2825 and peg.1918 and peg.1494 and peg.2384 and peg.1032 and peg.1468 and peg.2952 and peg.1636 and peg.1629 and peg.2919 and peg.1375 and peg.2901 and peg.1031 and peg.1551 and peg.1749 and peg.3412 and peg.2907 and peg.1829 and peg.1440 and peg.3194 and peg.2922 and peg.2889 and peg.3544 and peg.1821 and peg.1780 and peg.3063 and peg.2902 and peg.2926 and peg.1173 and peg.1362 and peg.3259 and peg.3261 and peg.2842 and peg.2918 and peg.2917 and peg.2075 and peg.2953 and peg.3360 and peg.2921 and peg.2890 and peg.1795 and peg.2911 and peg.2916 and peg.1748 and peg.2908 and peg.1421 and peg.1441 and peg.1482 and peg.1750 and peg.1194 and peg.2920 and peg.2927 and peg.1387 and peg.1361 and peg.1549 and peg.3267 and peg.3545 and peg.1783 and peg.2928 and peg.2903 and peg.1202 and peg.2899 and peg.1900 and peg.1466) or (peg.3422 and peg.2910 and peg.2909 and peg.2925 and peg.2915 and peg.3530 and peg.2912 and peg.2924 and peg.2923 and peg.2825 and peg.1918 and peg.1493 and peg.2385 and peg.1032 and peg.1468 and peg.2952 and peg.1635 and peg.1630 and peg.2919 and peg.1375 and peg.2901 and peg.1031 and peg.1551 and peg.1749 and peg.3412 and peg.2907 and peg.1829 and peg.1440 and peg.3194 and peg.2922 and peg.2889 and peg.3544 and peg.1821 and peg.1780 and peg.3063 and peg.2902 and peg.2926 and peg.1173 and peg.1362 and peg.3259 and peg.3261 and peg.2842 and peg.2918 and peg.2917 and peg.2075 and peg.2953 and peg.3360 and peg.2921 and peg.2890 and peg.1795 and peg.2911 and peg.2916 and peg.1748 and peg.2908 and peg.1421 and peg.1441 and peg.1482 and peg.1750 and peg.1194 and peg.2920 and peg.2927 and peg.1387 and peg.1361 and peg.1549 and peg.3267 and peg.3545 and peg.1783 and peg.2928 and peg.2903 and peg.1202 and peg.2899 and peg.1900 and peg.1466) or (peg.3422 and peg.2910 and peg.2909 and peg.2925 and peg.2915 and peg.3530 and peg.2913 and peg.2924 and peg.2923 and peg.2825 and peg.1918 and peg.1493 and peg.2385 and peg.1032 and peg.1468 and peg.2952 and peg.1635 and peg.1630 and peg.2919 and peg.1375 and peg.2901 and peg.1031 and peg.1551 and peg.1749 and peg.3412 and peg.2907 and peg.1829 and peg.1440 and peg.3194 and peg.2922 and peg.2889 and peg.3544 and peg.1821 and peg.1780 and peg.3063 and peg.2902 and peg.2926 and peg.1173 and peg.1362 and peg.3259 and peg.3261 and peg.2842 and peg.2918 and peg.2917 and peg.2075 and peg.2953 and peg.3360 and peg.2921 and peg.2890 and peg.1795 and peg.2911 and peg.2916 and peg.1748 and peg.2908 and peg.1421 and peg.1441 and peg.1482 and peg.1750 and peg.1194 and peg.2920 and peg.2927 and peg.1387 and peg.1361 and peg.1549 and peg.3267 and peg.3545 and peg.1783 and peg.2928 and peg.2903 and peg.1202 and peg.2899 and peg.1900 and peg.1466) or (peg.3422 and peg.2910 and peg.2909 and peg.2925 and peg.2915 and peg.3530 and peg.2912 and peg.2924 and peg.2923 and peg.2825 and peg.1918 and peg.1494 and peg.2385 and peg.1032 and peg.1468 and peg.2952 and peg.1635 and peg.1630 and peg.2919 and peg.1375 and peg.2901 and peg.1031 and peg.1551 and peg.1749 and peg.3412 and peg.2907 and peg.1829 and peg.1440 and peg.3194 and peg.2922 and peg.2889 and peg.3544 and peg.1821 and peg.1780 and peg.3063 and peg.2902 and peg.2926 and peg.1173 and peg.1362 and peg.3259 and peg.3261 and peg.2842 and peg.2918 and peg.2917 and peg.2075 and peg.2953 and peg.3360 and peg.2921 and peg.2890 and peg.1795 and peg.2911 and peg.2916 and peg.1748 and peg.2908 and peg.1421 and peg.1441 and peg.1482 and peg.1750 and peg.1194 and peg.2920 and peg.2927 and peg.1387 and peg.1361 and peg.1549 and peg.3267 and peg.3545 and peg.1783 and peg.2928 and peg.2903 and peg.1202 and peg.2899 and peg.1900 and peg.1466) or (peg.3422 and peg.2910 and peg.2909 and peg.2925 and peg.2915 and peg.3530 and peg.2913 and peg.2924 and peg.2923 and peg.2825 and peg.1918 and peg.1494 and peg.2385 and peg.1032 and peg.1468 and peg.2952 and peg.1635 and peg.1630 and peg.2919 and peg.1375 and peg.2901 and peg.1031 and peg.1551 and peg.1749 and peg.3412 and peg.2907 and peg.1829 and peg.1440 and peg.3194 and peg.2922 and peg.2889 and peg.3544 and peg.1821 and peg.1780 and peg.3063 and peg.2902 and peg.2926 and peg.1173 and peg.1362 and peg.3259 and peg.3261 and peg.2842 and peg.2918 and peg.2917 and peg.2075 and peg.2953 and peg.3360 and peg.2921 and peg.2890 and peg.1795 and peg.2911 and peg.2916 and peg.1748 and peg.2908 and peg.1421 and peg.1441 and peg.1482 and peg.1750 and peg.1194 and peg.2920 and peg.2927 and peg.1387 and peg.1361 and peg.1549 and peg.3267 and peg.3545 and peg.1783 and peg.2928 and peg.2903 and peg.1202 and peg.2899 and peg.1900 and peg.1466) or (peg.3422 and peg.2910 and peg.2909 and peg.2925 and peg.2915 and peg.3530 and peg.2912 and peg.2924 and peg.2923 and peg.2825 and peg.1918 and peg.1493 and peg.2384 and peg.1032 and peg.1468 and peg.2952 and peg.1635 and peg.1630 and peg.2919 and peg.1375 and peg.2901 and peg.1031 and peg.1551 and peg.1749 and peg.3412 and peg.2907 and peg.1829 and peg.1440 and peg.3194 and peg.2922 and peg.2889 and peg.3544 and peg.1821 and peg.1780 and peg.3063 and peg.2902 and peg.2926 and peg.1173 and peg.1362 and peg.3259 and peg.3261 and peg.2842 and peg.2918 and peg.2917 and peg.2075 and peg.2953 and peg.3360 and peg.2921 and peg.2890 and peg.1795 and peg.2911 and peg.2916 and peg.1748 and peg.2908 and peg.1421 and peg.1441 and peg.1482 and peg.1750 and peg.1194 and peg.2920 and peg.2927 and peg.1387 and peg.1361 and peg.1549 and peg.3267 and peg.3545 and peg.1783 and peg.2928 and peg.2903 and peg.1202 and peg.2899 and peg.1900 and peg.1466) or (peg.3422 and peg.2910 and peg.2909 and peg.2925 and peg.2915 and peg.3530 and peg.2913 and peg.2924 and peg.2923 and peg.2825 and peg.1918 and peg.1493 and peg.2384 and peg.1032 and peg.1468 and peg.2952 and peg.1635 and peg.1630 and peg.2919 and peg.1375 and peg.2901 and peg.1031 and peg.1551 and peg.1749 and peg.3412 and peg.2907 and peg.1829 and peg.1440 and peg.3194 and peg.2922 and peg.2889 and peg.3544 and peg.1821 and peg.1780 and peg.3063 and peg.2902 and peg.2926 and peg.1173 and peg.1362 and peg.3259 and peg.3261 and peg.2842 and peg.2918 and peg.2917 and peg.2075 and peg.2953 and peg.3360 and peg.2921 and peg.2890 and peg.1795 and peg.2911 and peg.2916 and peg.1748 and peg.2908 and peg.1421 and peg.1441 and peg.1482 and peg.1750 and peg.1194 and peg.2920 and peg.2927 and peg.1387 and peg.1361 and peg.1549 and peg.3267 and peg.3545 and peg.1783 and peg.2928 and peg.2903 and peg.1202 and peg.2899 and peg.1900 and peg.1466) or (peg.3422 and peg.2910 and peg.2909 and peg.2925 and peg.2915 and peg.3530 and peg.2912 and peg.2924 and peg.2923 and peg.2825 and peg.1918 and peg.1494 and peg.2384 and peg.1032 and peg.1468 and peg.2952 and peg.1635 and peg.1630 and peg.2919 and peg.1375 and peg.2901 and peg.1031 and peg.1551 and peg.1749 and peg.3412 and peg.2907 and peg.1829 and peg.1440 and peg.3194 and peg.2922 and peg.2889 and peg.3544 and peg.1821 and peg.1780 and peg.3063 and peg.2902 and peg.2926 and peg.1173 and peg.1362 and peg.3259 and peg.3261 and peg.2842 and peg.2918 and peg.2917 and peg.2075 and peg.2953 and peg.3360 and peg.2921 and peg.2890 and peg.1795 and peg.2911 and peg.2916 and peg.1748 and peg.2908 and peg.1421 and peg.1441 and peg.1482 and peg.1750 and peg.1194 and peg.2920 and peg.2927 and peg.1387 and peg.1361 and peg.1549 and peg.3267 and peg.3545 and peg.1783 and peg.2928 and peg.2903 and peg.1202 and peg.2899 and peg.1900 and peg.1466) or (peg.3422 and peg.2910 and peg.2909 and peg.2925 and peg.2915 and peg.3530 and peg.2913 and peg.2924 and peg.2923 and peg.2825 and peg.1918 and peg.1494 and peg.2384 and peg.1032 and peg.1468 and peg.2952 and peg.1635 and peg.1630 and peg.2919 and peg.1375 and peg.2901 and peg.1031 and peg.1551 and peg.1749 and peg.3412 and peg.2907 and peg.1829 and peg.1440 and peg.3194 and peg.2922 and peg.2889 and peg.3544 and peg.1821 and peg.1780 and peg.3063 and peg.2902 and peg.2926 and peg.1173 and peg.1362 and peg.3259 and peg.3261 and peg.2842 and peg.2918 and peg.2917 and peg.2075 and peg.2953 and peg.3360 and peg.2921 and peg.2890 and peg.1795 and peg.2911 and peg.2916 and peg.1748 and peg.2908 and peg.1421 and peg.1441 and peg.1482 and peg.1750 and peg.1194 and peg.2920 and peg.2927 and peg.1387 and peg.1361 and peg.1549 and peg.3267 and peg.3545 and peg.1783 and peg.2928 and peg.2903 and peg.1202 and peg.2899 and peg.1900 and peg.1466) or (peg.3422 and peg.2910 and peg.2909 and peg.2925 and peg.2915 and peg.3530 and peg.2912 and peg.2924 and peg.2923 and peg.2825 and peg.1918 and peg.1493 and peg.2385 and peg.1032 and peg.1468 and peg.2952 and peg.1636 and peg.1630 and peg.2919 and peg.1375 and peg.2901 and peg.1031 and peg.1551 and peg.1749 and peg.3412 and peg.2907 and peg.1829 and peg.1440 and peg.3194 and peg.2922 and peg.2889 and peg.3544 and peg.1821 and peg.1780 and peg.3063 and peg.2902 and peg.2926 and peg.1173 and peg.1362 and peg.3259 and peg.3261 and peg.2842 and peg.2918 and peg.2917 and peg.2075 and peg.2953 and peg.3360 and peg.2921 and peg.2890 and peg.1795 and peg.2911 and peg.2916 and peg.1748 and peg.2908 and peg.1421 and peg.1441 and peg.1482 and peg.1750 and peg.1194 and peg.2920 and peg.2927 and peg.1387 and peg.1361 and peg.1549 and peg.3267 and peg.3545 and peg.1783 and peg.2928 and peg.2903 and peg.1202 and peg.2899 and peg.1900 and peg.1466) or (peg.3422 and peg.2910 and peg.2909 and peg.2925 and peg.2915 and peg.3530 and peg.2913 and peg.2924 and peg.2923 and peg.2825 and peg.1918 and peg.1493 and peg.2385 and peg.1032 and peg.1468 and peg.2952 and peg.1636 and peg.1630 and peg.2919 and peg.1375 and peg.2901 and peg.1031 and peg.1551 and peg.1749 and peg.3412 and peg.2907 and peg.1829 and peg.1440 and peg.3194 and peg.2922 and peg.2889 and peg.3544 and peg.1821 and peg.1780 and peg.3063 and peg.2902 and peg.2926 and peg.1173 and peg.1362 and peg.3259 and peg.3261 and peg.2842 and peg.2918 and peg.2917 and peg.2075 and peg.2953 and peg.3360 and peg.2921 and peg.2890 and peg.1795 and peg.2911 and peg.2916 and peg.1748 and peg.2908 and peg.1421 and peg.1441 and peg.1482 and peg.1750 and peg.1194 and peg.2920 and peg.2927 and peg.1387 and peg.1361 and peg.1549 and peg.3267 and peg.3545 and peg.1783 and peg.2928 and peg.2903 and peg.1202 and peg.2899 and peg.1900 and peg.1466) or (peg.3422 and peg.2910 and peg.2909 and peg.2925 and peg.2915 and peg.3530 and peg.2912 and peg.2924 and peg.2923 and peg.2825 and peg.1918 and peg.1494 and peg.2385 and peg.1032 and peg.1468 and peg.2952 and peg.1636 and peg.1630 and peg.2919 and peg.1375 and peg.2901 and peg.1031 and peg.1551 and peg.1749 and peg.3412 and peg.2907 and peg.1829 and peg.1440 and peg.3194 and peg.2922 and peg.2889 and peg.3544 and peg.1821 and peg.1780 and peg.3063 and peg.2902 and peg.2926 and peg.1173 and peg.1362 and peg.3259 and peg.3261 and peg.2842 and peg.2918 and peg.2917 and peg.2075 and peg.2953 and peg.3360 and peg.2921 and peg.2890 and peg.1795 and peg.2911 and peg.2916 and peg.1748 and peg.2908 and peg.1421 and peg.1441 and peg.1482 and peg.1750 and peg.1194 and peg.2920 and peg.2927 and peg.1387 and peg.1361 and peg.1549 and peg.3267 and peg.3545 and peg.1783 and peg.2928 and peg.2903 and peg.1202 and peg.2899 and peg.1900 and peg.1466) or (peg.3422 and peg.2910 and peg.2909 and peg.2925 and peg.2915 and peg.3530 and peg.2913 and peg.2924 and peg.2923 and peg.2825 and peg.1918 and peg.1494 and peg.2385 and peg.1032 and peg.1468 and peg.2952 and peg.1636 and peg.1630 and peg.2919 and peg.1375 and peg.2901 and peg.1031 and peg.1551 and peg.1749 and peg.3412 and peg.2907 and peg.1829 and peg.1440 and peg.3194 and peg.2922 and peg.2889 and peg.3544 and peg.1821 and peg.1780 and peg.3063 and peg.2902 and peg.2926 and peg.1173 and peg.1362 and peg.3259 and peg.3261 and peg.2842 and peg.2918 and peg.2917 and peg.2075 and peg.2953 and peg.3360 and peg.2921 and peg.2890 and peg.1795 and peg.2911 and peg.2916 and peg.1748 and peg.2908 and peg.1421 and peg.1441 and peg.1482 and peg.1750 and peg.1194 and peg.2920 and peg.2927 and peg.1387 and peg.1361 and peg.1549 and peg.3267 and peg.3545 and peg.1783 and peg.2928 and peg.2903 and peg.1202 and peg.2899 and peg.1900 and peg.1466) or (peg.3422 and peg.2910 and peg.2909 and peg.2925 and peg.2915 and peg.3530 and peg.2912 and peg.2924 and peg.2923 and peg.2825 and peg.1918 and peg.1493 and peg.2384 and peg.1032 and peg.1468 and peg.2952 and peg.1636 and peg.1630 and peg.2919 and peg.1375 and peg.2901 and peg.1031 and peg.1551 and peg.1749 and peg.3412 and peg.2907 and peg.1829 and peg.1440 and peg.3194 and peg.2922 and peg.2889 and peg.3544 and peg.1821 and peg.1780 and peg.3063 and peg.2902 and peg.2926 and peg.1173 and peg.1362 and peg.3259 and peg.3261 and peg.2842 and peg.2918 and peg.2917 and peg.2075 and peg.2953 and peg.3360 and peg.2921 and peg.2890 and peg.1795 and peg.2911 and peg.2916 and peg.1748 and peg.2908 and peg.1421 and peg.1441 and peg.1482 and peg.1750 and peg.1194 and peg.2920 and peg.2927 and peg.1387 and peg.1361 and peg.1549 and peg.3267 and peg.3545 and peg.1783 and peg.2928 and peg.2903 and peg.1202 and peg.2899 and peg.1900 and peg.1466) or (peg.3422 and peg.2910 and peg.2909 and peg.2925 and peg.2915 and peg.3530 and peg.2913 and peg.2924 and peg.2923 and peg.2825 and peg.1918 and peg.1493 and peg.2384 and peg.1032 and peg.1468 and peg.2952 and peg.1636 and peg.1630 and peg.2919 and peg.1375 and peg.2901 and peg.1031 and peg.1551 and peg.1749 and peg.3412 and peg.2907 and peg.1829 and peg.1440 and peg.3194 and peg.2922 and peg.2889 and peg.3544 and peg.1821 and peg.1780 and peg.3063 and peg.2902 and peg.2926 and peg.1173 and peg.1362 and peg.3259 and peg.3261 and peg.2842 and peg.2918 and peg.2917 and peg.2075 and peg.2953 and peg.3360 and peg.2921 and peg.2890 and peg.1795 and peg.2911 and peg.2916 and peg.1748 and peg.2908 and peg.1421 and peg.1441 and peg.1482 and peg.1750 and peg.1194 and peg.2920 and peg.2927 and peg.1387 and peg.1361 and peg.1549 and peg.3267 and peg.3545 and peg.1783 and peg.2928 and peg.2903 and peg.1202 and peg.2899 and peg.1900 and peg.1466) or (peg.3422 and peg.2910 and peg.2909 and peg.2925 and peg.2915 and peg.3530 and peg.2912 and peg.2924 and peg.2923 and peg.2825 and peg.1918 and peg.1494 and peg.2384 and peg.1032 and peg.1468 and peg.2952 and peg.1636 and peg.1630 and peg.2919 and peg.1375 and peg.2901 and peg.1031 and peg.1551 and peg.1749 and peg.3412 and peg.2907 and peg.1829 and peg.1440 and peg.3194 and peg.2922 and peg.2889 and peg.3544 and peg.1821 and peg.1780 and peg.3063 and peg.2902 and peg.2926 and peg.1173 and peg.1362 and peg.3259 and peg.3261 and peg.2842 and peg.2918 and peg.2917 and peg.2075 and peg.2953 and peg.3360 and peg.2921 and peg.2890 and peg.1795 and peg.2911 and peg.2916 and peg.1748 and peg.2908 and peg.1421 and peg.1441 and peg.1482 and peg.1750 and peg.1194 and peg.2920 and peg.2927 and peg.1387 and peg.1361 and peg.1549 and peg.3267 and peg.3545 and peg.1783 and peg.2928 and peg.2903 and peg.1202 and peg.2899 and peg.1900 and peg.1466) or (peg.3422 and peg.2910 and peg.2909 and peg.2925 and peg.2915 and peg.3530 and peg.2913 and peg.2924 and peg.2923 and peg.2825 and peg.1918 and peg.1494 and peg.2384 and peg.1032 and peg.1468 and peg.2952 and peg.1636 and peg.1630 and peg.2919 and peg.1375 and peg.2901 and peg.1031 and peg.1551 and peg.1749 and peg.3412 and peg.2907 and peg.1829 and peg.1440 and peg.3194 and peg.2922 and peg.2889 and peg.3544 and peg.1821 and peg.1780 and peg.3063 and peg.2902 and peg.2926 and peg.1173 and peg.1362 and peg.3259 and peg.3261 and peg.2842 and peg.2918 and peg.2917 and peg.2075 and peg.2953 and peg.3360 and peg.2921 and peg.2890 and peg.1795 and peg.2911 and peg.2916 and peg.1748 and peg.2908 and peg.1421 and peg.1441 and peg.1482 and peg.1750 and peg.1194 and peg.2920 and peg.2927 and peg.1387 and peg.1361 and peg.1549 and peg.3267 and peg.3545 and peg.1783 and peg.2928 and peg.2903 and peg.1202 and peg.2899 and peg.1900 and peg.1466) or (peg.3422 and peg.2910 and peg.2909 and peg.2925 and peg.2915 and peg.3530 and peg.2912 and peg.2924 and peg.2923 and peg.2825 and peg.1918 and peg.1493 and peg.2385 and peg.1032 and peg.1468 and peg.2952 and peg.1635 and peg.1629 and peg.2919 and peg.1375 and peg.2901 and peg.1031 and peg.1551 and peg.1749 and peg.3412 and peg.2907 and peg.1829 and peg.1440 and peg.3194 and peg.2922 and peg.2889 and peg.3544 and peg.1821 and peg.1780 and peg.3063 and peg.2902 and peg.2926 and peg.1174 and peg.1362 and peg.3259 and peg.3261 and peg.2842 and peg.2918 and peg.2917 and peg.2075 and peg.2953 and peg.3360 and peg.2921 and peg.2890 and peg.1795 and peg.2911 and peg.2916 and peg.1748 and peg.2908 and peg.1421 and peg.1441 and peg.1482 and peg.1750 and peg.1194 and peg.2920 and peg.2927 and peg.1387 and peg.1361 and peg.1549 and peg.3267 and peg.3545 and peg.1783 and peg.2928 and peg.2903 and peg.1202 and peg.2899 and peg.1900 and peg.1466) or (peg.3422 and peg.2910 and peg.2909 and peg.2925 and peg.2915 and peg.3530 and peg.2913 and peg.2924 and peg.2923 and peg.2825 and peg.1918 and peg.1493 and peg.2385 and peg.1032 and peg.1468 and peg.2952 and peg.1635 and peg.1629 and peg.2919 and peg.1375 and peg.2901 and peg.1031 and peg.1551 and peg.1749 and peg.3412 and peg.2907 and peg.1829 and peg.1440 and peg.3194 and peg.2922 and peg.2889 and peg.3544 and peg.1821 and peg.1780 and peg.3063 and peg.2902 and peg.2926 and peg.1174 and peg.1362 and peg.3259 and peg.3261 and peg.2842 and peg.2918 and peg.2917 and peg.2075 and peg.2953 and peg.3360 and peg.2921 and peg.2890 and peg.1795 and peg.2911 and peg.2916 and peg.1748 and peg.2908 and peg.1421 and peg.1441 and peg.1482 and peg.1750 and peg.1194 and peg.2920 and peg.2927 and peg.1387 and peg.1361 and peg.1549 and peg.3267 and peg.3545 and peg.1783 and peg.2928 and peg.2903 and peg.1202 and peg.2899 and peg.1900 and peg.1466) or (peg.3422 and peg.2910 and peg.2909 and peg.2925 and peg.2915 and peg.3530 and peg.2912 and peg.2924 and peg.2923 and peg.2825 and peg.1918 and peg.1494 and peg.2385 and peg.1032 and peg.1468 and peg.2952 and peg.1635 and peg.1629 and peg.2919 and peg.1375 and peg.2901 and peg.1031 and peg.1551 and peg.1749 and peg.3412 and peg.2907 and peg.1829 and peg.1440 and peg.3194 and peg.2922 and peg.2889 and peg.3544 and peg.1821 and peg.1780 and peg.3063 and peg.2902 and peg.2926 and peg.1174 and peg.1362 and peg.3259 and peg.3261 and peg.2842 and peg.2918 and peg.2917 and peg.2075 and peg.2953 and peg.3360 and peg.2921 and peg.2890 and peg.1795 and peg.2911 and peg.2916 and peg.1748 and peg.2908 and peg.1421 and peg.1441 and peg.1482 and peg.1750 and peg.1194 and peg.2920 and peg.2927 and peg.1387 and peg.1361 and peg.1549 and peg.3267 and peg.3545 and peg.1783 and peg.2928 and peg.2903 and peg.1202 and peg.2899 and peg.1900 and peg.1466) or (peg.3422 and peg.2910 and peg.2909 and peg.2925 and peg.2915 and peg.3530 and peg.2913 and peg.2924 and peg.2923 and peg.2825 and peg.1918 and peg.1494 and peg.2385 and peg.1032 and peg.1468 and peg.2952 and peg.1635 and peg.1629 and peg.2919 and peg.1375 and peg.2901 and peg.1031 and peg.1551 and peg.1749 and peg.3412 and peg.2907 and peg.1829 and peg.1440 and peg.3194 and peg.2922 and peg.2889 and peg.3544 and peg.1821 and peg.1780 and peg.3063 and peg.2902 and peg.2926 and peg.1174 and peg.1362 and peg.3259 and peg.3261 and peg.2842 and peg.2918 and peg.2917 and peg.2075 and peg.2953 and peg.3360 and peg.2921 and peg.2890 and peg.1795 and peg.2911 and peg.2916 and peg.1748 and peg.2908 and peg.1421 and peg.1441 and peg.1482 and peg.1750 and peg.1194 and peg.2920 and peg.2927 and peg.1387 and peg.1361 and peg.1549 and peg.3267 and peg.3545 and peg.1783 and peg.2928 and peg.2903 and peg.1202 and peg.2899 and peg.1900 and peg.1466) or (peg.3422 and peg.2910 and peg.2909 and peg.2925 and peg.2915 and peg.3530 and peg.2912 and peg.2924 and peg.2923 and peg.2825 and peg.1918 and peg.1493 and peg.2384 and peg.1032 and peg.1468 and peg.2952 and peg.1635 and peg.1629 and peg.2919 and peg.1375 and peg.2901 and peg.1031 and peg.1551 and peg.1749 and peg.3412 and peg.2907 and peg.1829 and peg.1440 and peg.3194 and peg.2922 and peg.2889 and peg.3544 and peg.1821 and peg.1780 and peg.3063 and peg.2902 and peg.2926 and peg.1174 and peg.1362 and peg.3259 and peg.3261 and peg.2842 and peg.2918 and peg.2917 and peg.2075 and peg.2953 and peg.3360 and peg.2921 and peg.2890 and peg.1795 and peg.2911 and peg.2916 and peg.1748 and peg.2908 and peg.1421 and peg.1441 and peg.1482 and peg.1750 and peg.1194 and peg.2920 and peg.2927 and peg.1387 and peg.1361 and peg.1549 and peg.3267 and peg.3545 and peg.1783 and peg.2928 and peg.2903 and peg.1202 and peg.2899 and peg.1900 and peg.1466) or (peg.3422 and peg.2910 and peg.2909 and peg.2925 and peg.2915 and peg.3530 and peg.2913 and peg.2924 and peg.2923 and peg.2825 and peg.1918 and peg.1493 and peg.2384 and peg.1032 and peg.1468 and peg.2952 and peg.1635 and peg.1629 and peg.2919 and peg.1375 and peg.2901 and peg.1031 and peg.1551 and peg.1749 and peg.3412 and peg.2907 and peg.1829 and peg.1440 and peg.3194 and peg.2922 and peg.2889 and peg.3544 and peg.1821 and peg.1780 and peg.3063 and peg.2902 and peg.2926 and peg.1174 and peg.1362 and peg.3259 and peg.3261 and peg.2842 and peg.2918 and peg.2917 and peg.2075 and peg.2953 and peg.3360 and peg.2921 and peg.2890 and peg.1795 and peg.2911 and peg.2916 and peg.1748 and peg.2908 and peg.1421 and peg.1441 and peg.1482 and peg.1750 and peg.1194 and peg.2920 and peg.2927 and peg.1387 and peg.1361 and peg.1549 and peg.3267 and peg.3545 and peg.1783 and peg.2928 and peg.2903 and peg.1202 and peg.2899 and peg.1900 and peg.1466) or (peg.3422 and peg.2910 and peg.2909 and peg.2925 and peg.2915 and peg.3530 and peg.2912 and peg.2924 and peg.2923 and peg.2825 and peg.1918 and peg.1494 and peg.2384 and peg.1032 and peg.1468 and peg.2952 and peg.1635 and peg.1629 and peg.2919 and peg.1375 and peg.2901 and peg.1031 and peg.1551 and peg.1749 and peg.3412 and peg.2907 and peg.1829 and peg.1440 and peg.3194 and peg.2922 and peg.2889 and peg.3544 and peg.1821 and peg.1780 and peg.3063 and peg.2902 and peg.2926 and peg.1174 and peg.1362 and peg.3259 and peg.3261 and peg.2842 and peg.2918 and peg.2917 and peg.2075 and peg.2953 and peg.3360 and peg.2921 and peg.2890 and peg.1795 and peg.2911 and peg.2916 and peg.1748 and peg.2908 and peg.1421 and peg.1441 and peg.1482 and peg.1750 and peg.1194 and peg.2920 and peg.2927 and peg.1387 and peg.1361 and peg.1549 and peg.3267 and peg.3545 and peg.1783 and peg.2928 and peg.2903 and peg.1202 and peg.2899 and peg.1900 and peg.1466) or (peg.3422 and peg.2910 and peg.2909 and peg.2925 and peg.2915 and peg.3530 and peg.2913 and peg.2924 and peg.2923 and peg.2825 and peg.1918 and peg.1494 and peg.2384 and peg.1032 and peg.1468 and peg.2952 and peg.1635 and peg.1629 and peg.2919 and peg.1375 and peg.2901 and peg.1031 and peg.1551 and peg.1749 and peg.3412 and peg.2907 and peg.1829 and peg.1440 and peg.3194 and peg.2922 and peg.2889 and peg.3544 and peg.1821 and peg.1780 and peg.3063 and peg.2902 and peg.2926 and peg.1174 and peg.1362 and peg.3259 and peg.3261 and peg.2842 and peg.2918 and peg.2917 and peg.2075 and peg.2953 and peg.3360 and peg.2921 and peg.2890 and peg.1795 and peg.2911 and peg.2916 and peg.1748 and peg.2908 and peg.1421 and peg.1441 and peg.1482 and peg.1750 and peg.1194 and peg.2920 and peg.2927 and peg.1387 and peg.1361 and peg.1549 and peg.3267 and peg.3545 and peg.1783 and peg.2928 and peg.2903 and peg.1202 and peg.2899 and peg.1900 and peg.1466) or (peg.3422 and peg.2910 and peg.2909 and peg.2925 and peg.2915 and peg.3530 and peg.2912 and peg.2924 and peg.2923 and peg.2825 and peg.1918 and peg.1493 and peg.2385 and peg.1032 and peg.1468 and peg.2952 and peg.1636 and peg.1629 and peg.2919 and peg.1375 and peg.2901 and peg.1031 and peg.1551 and peg.1749 and peg.3412 and peg.2907 and peg.1829 and peg.1440 and peg.3194 and peg.2922 and peg.2889 and peg.3544 and peg.1821 and peg.1780 and peg.3063 and peg.2902 and peg.2926 and peg.1174 and peg.1362 and peg.3259 and peg.3261 and peg.2842 and peg.2918 and peg.2917 and peg.2075 and peg.2953 and peg.3360 and peg.2921 and peg.2890 and peg.1795 and peg.2911 and peg.2916 and peg.1748 and peg.2908 and peg.1421 and peg.1441 and peg.1482 and peg.1750 and peg.1194 and peg.2920 and peg.2927 and peg.1387 and peg.1361 and peg.1549 and peg.3267 and peg.3545 and peg.1783 and peg.2928 and peg.2903 and peg.1202 and peg.2899 and peg.1900 and peg.1466) or (peg.3422 and peg.2910 and peg.2909 and peg.2925 and peg.2915 and peg.3530 and peg.2913 and peg.2924 and peg.2923 and peg.2825 and peg.1918 and peg.1493 and peg.2385 and peg.1032 and peg.1468 and peg.2952 and peg.1636 and peg.1629 and peg.2919 and peg.1375 and peg.2901 and peg.1031 and peg.1551 and peg.1749 and peg.3412 and peg.2907 and peg.1829 and peg.1440 and peg.3194 and peg.2922 and peg.2889 and peg.3544 and peg.1821 and peg.1780 and peg.3063 and peg.2902 and peg.2926 and peg.1174 and peg.1362 and peg.3259 and peg.3261 and peg.2842 and peg.2918 and peg.2917 and peg.2075 and peg.2953 and peg.3360 and peg.2921 and peg.2890 and peg.1795 and peg.2911 and peg.2916 and peg.1748 and peg.2908 and peg.1421 and peg.1441 and peg.1482 and peg.1750 and peg.1194 and peg.2920 and peg.2927 and peg.1387 and peg.1361 and peg.1549 and peg.3267 and peg.3545 and peg.1783 and peg.2928 and peg.2903 and peg.1202 and peg.2899 and peg.1900 and peg.1466) or (peg.3422 and peg.2910 and